AGORA 1.03 Streptococcus parasanguinis ATCC 903: Glycine, serine, alanine, and threonine metabolism
Organism: Streptococcus parasanguinis ATCC 903
11 reactions and 15 genes.

reaction | equation | compartment | EC | gene rule | PMID
aspartate kinase, irreversible | L-aspartate(1-) + ATP → 4-Phospho-L-aspartate + ADP | cytosol | - | 888048.3.peg.1917 | -
aspartate-semialdehyde dehydrogenase | L-Aspartate 4-semialdehyde + NADP+ + phosphate ⇌ 4-Phospho-L-aspartate + H+ + NADPH | cytosol | 1.2.1.11 | 888048.3.peg.493 | -
choline dehydrogenase | Choline + NAD+ → betaine aldehyde + H+ + NADH | cytosol | 1.1.1, 1.1.1.1 | g.3590.peg.188 or g.3590.peg.61 or g.3590.peg.1817 or g.3590.peg.783 or g.3590.peg.833 | -
glycine cleavage complex | S-Aminomethyldihydrolipoylprotein + 5,6,7,8-Tetrahydrofolate → Dihydrolipolprotein + 5,10-Methylenetetrahydrofolate + Ammonium | cytosol | 2.1.2.10 | g.3590.peg.183 | -
Glycine Hydroxymethyltransferase, Reversible | L-serine + 5,6,7,8-Tetrahydrofolate ⇌ Glycine + H2O + 5,10-Methylenetetrahydrofolate | cytosol | 2.1.2.1 | 888048.3.peg.439 | -
homoserine dehydrogenase (NADH) | L-homoserine + NAD+ ⇌ L-Aspartate 4-semialdehyde + H+ + NADH | cytosol | - | 888048.3.peg.654 | -
homoserine dehydrogenase (NADPH) | L-homoserine + NADP+ ⇌ L-Aspartate 4-semialdehyde + H+ + NADPH | cytosol | 1.1.1.3 | 888048.3.peg.654 | -
homoserine kinase | ATP + L-homoserine → ADP + H+ + O-phosphonato-L-homoserine(2-) | cytosol | 2.7.1.39 | 888048.3.peg.653 | -
Threonine Synthase | H2O + O-phosphonato-L-homoserine(2-) → phosphate + L-threonine | cytosol | 4.2.3.1 | 888048.3.peg.1498 | -
L-Threonine Deaminase | L-threonine → 2-Oxobutanoate + Ammonium | cytosol | 4.3.1.19 | 888048.3.peg.1812 | -
Phosphoserine Phosphatase (L-Serine) | H2O + O-Phospho-L-serine → phosphate + L-serine | cytosol | 3.1.3.3 | 888048.3.peg.204 or 888048.3.peg.781 | -